Biosynthesis of ansamycins in Bacillus pseudofirmus (strain OF4)
Subsystem of Path2Models BMID000000141890, a genome-scale metabolic model of Bacillus pseudofirmus (strain OF4). It holds 1 reaction and 1 gene.
The model assigns no subsystems; reactions are grouped by the KEGG pathway of their KEGG reaction, so a group may be only a fragment of its pathway. Arrows are two-way because the pipeline did not curate directions.

- sedoheptulose 7-phosphate(2-) + 1-deoxy-1-imino-D-erythrose 4-phosphate <=> 3-amino-3-deoxy-D-fructose 6-phosphate + D-ribose 5-phosphate in the intracellular. sedoheptulose-7-phosphate:D-glyceraldehyde-3-phosphate glycolaldehydetransferase (EC 2.2.1.-, 2.2.1.1), encoded by BpOF4_19425. KEGG R06590.